Model Exported from COBRA Toolbox (emilpaulitz/PCM): MetaCyc:L-lysine biosynthesis VI
Organism: Arabidopsis thaliana
7 reactions and 11 genes.

- Adenosine 5-triphosphate + Aspartate => Adenosine 5-diphosphate + Aspartyl-4-phosphate in the chloroplast. ATP:L-aspartate 4-phosphotransferase (EC 2.7.2.4), encoded by AK-HSDH I or AK3 or AK-HSDH II or AK-LYS1 or CARAB-AK-LYS.
- NADP+ + Orthophosphate + Aspartate 4-semialdehyde <=> NADPH + H+, proton + Aspartyl-4-phosphate in the chloroplast. L-Aspartate-4-semialdehyde:NADP+ oxidoreductase (phosphorylating) (EC 1.2.1.11), no gene assigned.
- alpha-Ketoglutarate, 2-Oxoglutarate + Diaminopimelate <=> H2O, water + Glutamate + H+, proton + 2,3,4,5-Tetrahydrodipicolinate in the chloroplast. LL-2,6-diaminoheptanedioate:2-oxoglutarate aminotransferase (EC 2.6.1.83), encoded by AGD2.
- H2O, water + Glutamate + H+, proton + 2,3,4,5-Tetrahydrodipicolinate => alpha-Ketoglutarate, 2-Oxoglutarate + Diaminopimelate in the chloroplast. DAP aminotransferase (EC 2.6.1.83), encoded by AGD2.
- Diaminopimelate <=> meso-Diaminopimelate in the chloroplast. LL-2,6-Diaminoheptanedioate 2-epimerase (EC 5.1.1.7), encoded by AT3G53580.
- H+, proton + meso-Diaminopimelate => CO2, carbon dioxide + Lysine in the chloroplast. DAP decarboxylase (EC 4.1.1.20), encoded by AT3G14390 or AT5G11880.
- Pyruvate + Aspartate 4-semialdehyde => H2O, water + H+, proton + (2S,4S)-4-Hydroxy-2,3,4,5-tetrahydrodipicolinate in the chloroplast. Tetrahydrodipicolinate synthase (EC 4.3.3.7), encoded by DHDPS2 or DHDPS1.